L-arginine biosynthesis IV (archaebacteria) in an organism or community that the file does not name
Subsystem of filtered-Reactions.tbl (DriesClose/Validation-PaRMMoSaHN), a genome-scale metabolic model of an organism or community that the file does not name. It holds 5 reactions and 6 genes.

1. hydrogen-carbonate:L-glutamine amido-ligase (ADP-forming, carbamate-phosphorylating) (rxn00414_c0), EC 6.3.5.5, 2.7.2.9
   H2O + 2 ATP + L-Glutamine + H2CO3 → Phosphate + 2 H+ + 2 ADP + L-Glutamate + Carbamoylphosphate  (cytosol)
   Genes: KDHFCO_04675 and KDHFCO_05715

2. Carbamoyl-phosphate:L-ornithine carbamoyltransferase (rxn01019_c0), EC 2.1.3.3
   Carbamoylphosphate + Ornithine → Phosphate + H+ + Citrulline  (cytosol)
   Genes: KDHFCO_09115 or KDHFCO_12000

3. L-Citrulline:L-aspartate ligase (AMP-forming) (rxn01434_c0), EC 6.3.4.5
   ATP + Citrulline + L-Aspartate → PPi + 2 H+ + AMP + L-Argininosuccinate  (cytosol)
   Genes: KDHFCO_00740

4. 2-(Nomega-L-arginino)succinate arginine-lyase (fumarate-forming) (rxn00802_c0), EC 4.3.2.1
   L-Argininosuccinate ⇌ L-Arginine + Fumarate  (cytosol)
   Genes: KDHFCO_00745

5. rxn07456 (rxn07456_c0), EC 6.3.5.5, 2.7.2.9
   2 ATP + NH3 + H2CO3 → Phosphate + 2 H+ + 2 ADP + Carbamoylphosphate  (cytosol)
   Genes: KDHFCO_04675 and KDHFCO_05715

Genes: KDHFCO_04675, KDHFCO_05715, KDHFCO_00745, KDHFCO_09115, KDHFCO_12000, KDHFCO_00740